Cysteine and methionine metabolism - Rhodococcus sp. WAY2
KEGG pathway rhwy00270
Organism: Rhodococcus sp. WAY2 (Prokaryotes > Bacteria > Actinomycetota > Rhodococcus)
Derived from the reference map by orthology, which does not show that the pathway is active here.
Only part of this genome's gene assignments is listed here.
Class: Metabolism > Amino acid metabolism

Cysteine and methionine are sulfur-containing amino acids. Cysteine is synthesized from serine through different pathways in different organism groups. In bacteria and plants, cysteine is converted from serine (via acetylserine) by transfer of hydrogen sulfide. In animals, methionine-derived homocysteine is used as sulfur source and its condensation product with serine (cystathionine) is converted to cysteine. Cysteine is metabolized to pyruvate in multiple routes. Methionine is an essential amino acid, which animals cannot synthesize. In bacteria and plants, methionine is synthesized from aspartate. S-Adenosylmethionine (SAM), synthesized from methionine and ATP, is a methyl group donor in many important transfer reactions including DNA methylation for regulation of gene expression. SAM may also be used to regenerate methionine in the methionine salvage pathway.

## Methionine biosynthesis, aspartate => homoserine => methionine (module M00017, partly present)
1. L-Aspartate => 4-Phospho-L-aspartate. ATP + L-Aspartate <=> ADP + 4-Phospho-L-aspartate (R00480, EC 2.7.2.4). Catalysed by aspartate kinase: lysC (GFS60_00655).
2. 4-Phospho-L-aspartate => L-Aspartate 4-semialdehyde. L-Aspartate 4-semialdehyde + Orthophosphate + NADP+ <=> 4-Phospho-L-aspartate + NADPH + H+ (R02291, EC 1.2.1.11). Catalysed by aspartate-semialdehyde dehydrogenase: asd (GFS60_00656).
3. L-Aspartate 4-semialdehyde <=> L-Homoserine. L-Homoserine + NAD+ <=> L-Aspartate 4-semialdehyde + NADH + H+ (R01773, EC 1.1.1.3). Catalysed by homoserine dehydrogenase: hom (GFS60_02286). Alternatively: L-Homoserine + NADP+ <=> L-Aspartate 4-semialdehyde + NADPH + H+ (R01775, EC 1.1.1.3). Catalysed by homoserine dehydrogenase: hom.
4. L-Homoserine <=> O-Succinyl-L-homoserine. Succinyl-CoA + L-Homoserine <=> CoA + O-Succinyl-L-homoserine (R01777, EC 2.3.1.46). Catalysed by homoserine O-acetyltransferase/O-succinyltransferase: metX (GFS60_05443).
5. O-Succinyl-L-homoserine => L-Cystathionine. O-Succinyl-L-homoserine + L-Cysteine <=> L-Cystathionine + Succinate (R03260, EC 2.5.1.48). Catalysed by cystathionine gamma-synthase: cth (GFS60_05029).
6. From the product of step 3: L-Homoserine => O-Phospho-L-homoserine. ATP + L-Homoserine <=> ADP + O-Phospho-L-homoserine (R01771, EC 2.7.1.39). Catalysed by homoserine kinase: thrB (GFS60_02288).
7. O-Phospho-L-homoserine => L-Cystathionine. Reaction R13363.
8. L-Cystathionine => L-Homocysteine. Reaction R01286.
9. L-Homocysteine => L-Methionine. 5-Methyltetrahydrofolate + L-Homocysteine <=> Tetrahydrofolate + L-Methionine (R00946, EC 2.1.1.13). Catalysed by 5-methyltetrahydrofolate--homocysteine methyltransferase: metH (GFS60_02900). Alternatively: 5-Methyltetrahydropteroyltri-L-glutamate + L-Homocysteine <=> Tetrahydropteroyltri-L-glutamate + L-Methionine (R04405, EC 2.1.1.14). Catalysed by 5-methyltetrahydropteroyltriglutamate--homocysteine methyltransferase: metE (GFS60_01630).

## Methionine degradation (module M00035, partly present)
1. L-Methionine => S-Adenosyl-L-methionine. Orthophosphate + Diphosphate + S-Adenosyl-L-methionine <=> ATP + L-Methionine + H2O (R00177, EC 2.5.1.6). Catalysed by S-adenosylmethionine synthetase: metK (GFS60_03336).
2. S-Adenosyl-L-methionine => S-Adenosyl-L-homocysteine. S-Adenosyl-L-methionine + DNA cytosine <=> S-Adenosyl-L-homocysteine + 5-Methylcytosine in DNA (R04858, EC 2.1.1.37). Catalysed by DNA (cytosine-5)-methyltransferase 1: dcm (GFS60_00542).
3. S-Adenosyl-L-homocysteine => L-Homocysteine. S-Adenosyl-L-homocysteine + H2O <=> Adenosine + L-Homocysteine (R00192, EC 3.13.2.1). Catalysed by adenosylhomocysteinase: achY (GFS60_05532).
4. L-Serine + L-Homocysteine => L-Cystathionine. Reaction R01290.

## Further reactions
5'-Methylthioadenosine => 5-Methylthio-D-ribose. 5'-Methylthioadenosine + H2O <=> Adenine + 5-Methylthio-D-ribose (R01401, EC 3.2.2.9). Catalysed by adenosylhomocysteine nucleosidase: pfs (GFS60_05643).
S-Adenosyl-L-homocysteine => S-Ribosyl-L-homocysteine. S-Adenosyl-L-homocysteine + H2O <=> S-Ribosyl-L-homocysteine + Adenine (R00194, EC 3.2.2.9). Catalysed by adenosylhomocysteine nucleosidase: pfs.
O-Acetyl-L-serine + Hydrogen sulfide => L-Cysteine. O-Acetyl-L-serine + Hydrogen sulfide <=> L-Cysteine + Acetate (R00897, EC 2.5.1.47). Catalysed by cysteine synthase: cysK (GFS60_01715).
Methanethiol => L-Methionine. O-Acetyl-L-homoserine + Methanethiol <=> L-Methionine + Acetate (R00651, EC 2.5.1.49). Catalysed by O-acetylhomoserine (thiol)-lyase: metY (GFS60_02049), metY (GFS60_04159), metY (GFS60_05444).
L-Homoserine => O-Acetyl-L-homoserine. Acetyl-CoA + L-Homoserine <=> CoA + O-Acetyl-L-homoserine (R01776, EC 2.3.1.31). Catalysed by homoserine O-acetyltransferase/O-succinyltransferase: metX.
O-Acetyl-L-homoserine => L-Homocysteine. O-Acetyl-L-homoserine + Hydrogen sulfide <=> L-Homocysteine + Acetate (R01287, EC 2.5.1.49). Catalysed by O-acetylhomoserine (thiol)-lyase: metY.
O-Acetyl-L-homoserine => L-Homocysteine. O-Acetyl-L-homoserine + Thiosulfate + Thioredoxin + H+ <=> L-Homocysteine + Sulfite + Thioredoxin disulfide + Acetate (R02026). Catalysed by cystathionine gamma-synthase: cth; O-acetylhomoserine (thiol)-lyase: metY.
O-Acetyl-L-homoserine => L-Cystathionine. O-Acetyl-L-homoserine + L-Cysteine <=> L-Cystathionine + Acetate (R03217, EC 2.5.1.48). Catalysed by cystathionine gamma-synthase: cth.
O-Succinyl-L-homoserine => 2-Oxobutanoate. O-Succinyl-L-homoserine + H2O <=> 2-Oxobutanoate + Succinate + Ammonia (R00999, EC 2.5.1.48). Catalysed by cystathionine gamma-synthase: cth.
2-Oxobutanoate <=> (S)-2-Aminobutanoate. (S)-2-Aminobutanoate + 2-Oxoglutarate <=> 2-Oxobutanoate + L-Glutamate (R10991, EC 2.6.1.42). Catalysed by branched-chain amino acid aminotransferase: ilvE (GFS60_02084), ilvE (GFS60_02167), ilvE (GFS60_02613).
(S)-2-Aminobutanoate => gamma-L-Glutamyl-L-2-aminobutyrate. ATP + L-Glutamate + (S)-2-Aminobutanoate <=> ADP + Orthophosphate + gamma-L-Glutamyl-L-2-aminobutyrate (R10993, EC 6.3.2.2). Catalysed by glutamate---cysteine ligase: egtA (GFS60_04948).
O-Succinyl-L-homoserine => L-Homocysteine. O-Succinyl-L-homoserine + Hydrogen sulfide <=> L-Homocysteine + Succinate (R01288, EC 2.5.1.48, 2.5.1.-). Catalysed by cystathionine gamma-synthase: cth; O-succinylhomoserine sulfhydrylase: metZ (GFS60_01519).
O-Phospho-L-serine <=> 3-Phosphonooxypyruvate. O-Phospho-L-serine + 2-Oxoglutarate <=> 3-Phosphonooxypyruvate + L-Glutamate (R04173, EC 2.6.1.52). Catalysed by phosphoserine aminotransferase: serC (GFS60_01429).
O-Phospho-L-serine => L-Cysteine. O-Phospho-L-serine + Hydrogen sulfide <=> L-Cysteine + Orthophosphate (R07274, EC 2.5.1.47). Catalysed by cysteine synthase: cysK.
(2R)-3-Sulfolactate <=> 3-Sulfopyruvate. (2R)-3-Sulfolactate + NAD+ <=> 3-Sulfopyruvate + NADH + H+ (R07136, EC 1.1.1.37). Catalysed by malate dehydrogenase: mdh (GFS60_04565).
